HealthyGEM (ssbio/Alveolar-Macrophage): Isolated
Organism: Homo sapiens
16 reactions and 27 genes.

1. cocaine benzoylhydrolase, EC 3.1.1.1, 3.1.1.84, 3.1.1.56
   cocaine + H2O => benzoate + ecgonine-methyl ester + H+  (cytosol)
   Genes: CES3 or CES2 or CES1

2. cocaine benzoylhydrolase, EC 3.1.1.84
   cocaine + H2O => benzoate + ecgonine-methyl ester + H+  (endoplasmic reticulum)
   Genes: CES2

3. Isomaltose 6-alpha-D-glucanohydrolase, EC 3.2.1.10
   H2O + isomaltose => 2 glucose  (extracellular)
   Genes: SI
   Evidence: PMID 17194452

4. MAR09474, EC 2.1.1.6
   hippurate + SAM => H+ + O-methylhippurate + SAH  (cytosol)
   Genes: COMT
   Evidence: PMID 4436409

5. MAR09483, EC 3.4.21.59
   2 H2O + kinetensin => kinetensin 1-3 + kinetensin 4-8 + leucine  (extracellular)
   Genes: TPSD1 or TPSAB1 or TPSB2
   Evidence: PMID 1800960

6. retinyl-palmitate palmitohydrolase
   H2O + retinyl palmitate => H+ + palmitate + retinol  (extracellular)
   Genes: CLPS
   Evidence: PMID 10769148, 8017323

7. (5-glutamyl)-peptide:amino-acid 5-glutamyltransferase, EC 2.3.2.2
   gamma-glutamyl-beta-cyanoalanine + H2O => glutamate + H+ + L-3-cyanoalanine  (extracellular)
   Genes: GGT5 or GGTLC2
   Evidence: PMID 1968061

8. gamma-glutamyl-beta-aminopropiononitrile amidohydrolase, EC 2.3.2.2
   glutamate + 2 H+ + L-3-cyanoalanine => CO2 + gamma-glutamyl-3-aminopropiononitrile + H2O  (extracellular)
   Genes: GGT5 or GGTLC2
   Evidence: PMID 1968061

9. Hydrolysis of Alanylalanine
   H2O + D-alanyl-D-alanine <=> 2 alanine  (cytosol)
   Genes: CNDP2
   Evidence: PMID 6993048, 4652039, 4919261, 20178671, 12473676

10. MAR20044, EC 1.1.1.284
   hydroxymethylglutathione + NADP+ => formylglutathione + H+ + NADPH  (cytosol)
   Genes: ADH5

11. ATP:phosphorylase-b phosphotransferase, EC 2.7.11.19
   2 [phosphorylase B] + 4 ATP => [phosphorylase A] + 4 ADP  (cytosol)
   Genes: (PHKA1 and PHKB and PHKG1) or PHKA2 or CALM2 or PHKG2 or CALM1

12. [Phosphorylase a] phosphohydrolase, EC 3.1.3.17
   [phosphorylase A] + 4 H2O => 2 [phosphorylase B] + 4 H+ + 4 Pi  (cytosol)

13. ATP:myosin-light-chain O-phosphotransferase, EC 2.7.11.18
   MAM00190c + ATP => [myosin light chain]-phosphate + ADP  (cytosol)
   Genes: MYLK or MYLK3

14. [Myosin-light-chain]-phosphate phosphohydrolase, EC 3.1.3.53
   [myosin light chain]-phosphate + H2O => MAM00190c + H+ + Pi  (cytosol)

15. [Pyruvate dehydrogenase (lipoamide)]-phosphate phosphohydrolase, EC 3.1.3.43
   [pyruvate dehydrogenase (acetyl transferring)]-phosphate + H2O => [pyruvate dehydrogenase (acetyl transferring)] + Pi  (cytosol)
   Genes: PDP1

16. ATP:[pyruvate dehydrogenase (lipoamide)] phosphotransferase, EC 2.7.11.2
   [pyruvate dehydrogenase (acetyl transferring)] + ATP => [pyruvate dehydrogenase (acetyl transferring)]-phosphate + ADP + H+  (cytosol)
   Genes: PDK4 or PDK2 or PDK3 or PDK1

Genes: CES3, CES2, CES1, SI, COMT, TPSD1, TPSAB1, TPSB2, PHKA1, PHKB, PHKG1, PHKA2, CALM2, PHKG2, CALM1, MYLK, MYLK3, PDP1, PDK4, PDK2, PDK3, PDK1, CLPS, GGT5, GGTLC2, CNDP2, ADH5